Urea cycle in Escherichia coli KTE228
Subsystem of AGORA2 Escherichia coli KTE228, a genome-scale metabolic model of Escherichia coli KTE228, version 2.01. It holds 9 reactions and 17 genes.

reaction | equation | compartment | EC | gene rule | PMID
N-acetylglutamate synthase | Acetyl-CoA + L-glutamate -> N-acetyl-L-glutamate(2-) + CoA + H+ | cytosol | 2.3.1.1 | 1181774.3.1920_1.peg | -
Acetylornithine deacetylase, reversible | N(2)-acetyl-L-ornithine + H2O <-> Acetate + Ornithine | cytosol | 3.5.1.14, 3.5.1.16 | 1181774.3.1756_14.peg or 1181774.3.2579_8.peg or 1181774.3.367_14.peg or 1181774.3.788_10.peg | -
Glycine Amidinotransferase, Cytosolic | L-arginine + Glycine <-> guanidinoacetic acid + Ornithine | cytosol | 2.1.4.1 | A17U_RS08450 or A17U_RS01830 or A17U_RS06005 or A17U_RS16595 | -
ornithine carbamoyltransferase | Carbamoyl phosphate + Ornithine <-> L-citrulline + H+ + phosphate | cytosol | 2.1.3.3 | 1181774.3.3541_21.peg | -
Ornithine Decarboxylase | H+ + Ornithine -> CO2 + Putrescine | cytosol | 4.1.1.17 | (A17U_RS13620 or WP_001547000.1) or (A17U_RS14550 or WP_001120720.1) | -
Spermidine Synthase | S-Adenosylmethioninamine + Putrescine -> 5-Methylthioadenosine + H+ + Spermidine | cytosol | 2.5.1.16 | A17U_RS05470 | -
N-acetyl-g-glutamyl-phosphate reductase | 2-acetamido-5-oxopentanoate + NADP+ + phosphate <-> N-acetyl-L-gamma-glutamyl phosphate(3-) + H+ + NADPH | cytosol | 1.2.1.38 | 1181774.3.3243_5.peg | -
L-Glutamate 5-Semialdehyde Dehydratase (Spontaneous) | L-Glutamate 5-semialdehyde -> 1-Pyrroline-5-carboxylate + H2O + H+ | cytosol | - | - | -
L-Glutamine:Pyruvate Aminotransferase | L-glutamine + Pyruvate -> 2-oxoglutaramate + L-alanine | cytosol | 2.6.1.15 | WP_000069237.1 | -

Genes: 1181774.3.1920_1.peg, 1181774.3.1756_14.peg, 1181774.3.2579_8.peg, 1181774.3.367_14.peg, 1181774.3.788_10.peg, 1181774.3.3243_5.peg, A17U_RS08450, A17U_RS01830, A17U_RS06005, A17U_RS16595, 1181774.3.3541_21.peg, A17U_RS13620, WP_001547000.1, A17U_RS14550, WP_001120720.1, A17U_RS05470, WP_000069237.1